One subsystem of bin_007 (David-Lee86/min-com-choc), a genome-scale metabolic model of an organism or community that the file does not name: 4 reactions and 3 genes.

- uroporphyrinogen-III + 4 H+ → coproporphyrinogen III + 4 CO2 in the cytosol. Uroporphyrinogen-III carboxy-lyase, encoded by bin_007_contig5_113599_114156_+.
- coproporphyrinogen III + dioxygen + 2 H+ → protoporphyrinogen IX + 2 CO2 + 2 H2O in the cytosol. Coproporphyrinogen:oxygen oxidoreductase(decarboxylating), encoded by bin_007_contig17_90911_92089_-.
- protoporphyrinogen IX + 3 dioxygen → protoporphyrin IX + 3 hydrogen peroxide in the cytosol. Protoporphyrinogen-IX:oxygen oxidoreductase, no gene assigned.
- protoporphyrin IX + Fe2+ → protoheme + 2 H+ in the cytosol. Protoporphyrin ferro-lyase, encoded by bin_007_contig5_234222_235292_+.

Subsystem: heme b biosynthesis I (aerobic)